One subsystem of Model Exported from COBRA Toolbox (emilpaulitz/PCM), a genome-scale metabolic model of an organism or community that the file does not name: 4 reactions and 4 genes.

- H2O, water + 2 Adenosine 5-triphosphate + Glutamine + Bicarbonate → 2 Adenosine 5-diphosphate + Orthophosphate + Glutamate + 2 H+, proton + Carbamoyl phosphate in the chloroplast. CBP synthase (EC 6.3.5.5), encoded by lcl_NC_045142.1_prot_XP_031485292.1_871 and At3g27740.
- N-(L-Arginino)succinate ⇌ L-Arginine + 2 H+, proton + Fumarate in the chloroplast. 2-(Nomega-L-arginino)succinate arginine-lyase (fumarate-forming) (EC 4.3.2.1), no gene assigned.
- L-Ornithine + Carbamoyl phosphate ⇌ Orthophosphate + L-Citrulline in the chloroplast. Carbamoyl-phosphate:L-ornithine carbamoyltransferase (EC 2.1.3.3), no gene assigned.
- Adenosine 5-triphosphate + Aspartate + L-Citrulline → Diphosphate, Pyrophosphate + Adenosine 5-monophosphate + N-(L-Arginino)succinate in the chloroplast. L-Citrulline:L-aspartate ligase (AMP-forming) (EC 6.3.4.5), encoded by LOC116250747 or lcl_NC_045140.1_prot_XP_031480524.1_170.

Genes: LOC116250747, lcl_NC_045140.1_prot_XP_031480524.1_170, lcl_NC_045142.1_prot_XP_031485292.1_871, At3g27740

Subsystem: MetaCyc:L-arginine biosynthesis I (via L-ornithine)